GCF_964250425.1 (pascalaldo/bigg_models_data): Secondary transporters
Organism: an organism or community that the file does not name
10 reactions and 7 genes.
The model file names no subsystems; reactions are grouped by the subsystem or pathway that their identifiers have in BiGG, VMH, KEGG or MetaCyc, so a group may be only a fragment of its pathway.

1. CELBt2
   Cellobiose [extracellular space] + H+ [extracellular space] -> Cellobiose [cytosol] + H+ [cytosol]
   Genes: CLOINNGCF_964250425_07205

2. Chorismate transport inout via proton symport
   Chorismate [extracellular space] + H+ [extracellular space] -> Chorismate [cytosol] + H+ [cytosol]

3. GALt2_3
   Beta D-Galactose [extracellular space] + H+ [extracellular space] -> Beta D-Galactose [cytosol] + H+ [cytosol]
   Genes: CLOINNGCF_964250425_07205

4. GLCAt2
   Alpha D-glucose [extracellular space] + H+ [extracellular space] -> Alpha D-glucose [cytosol] + H+ [cytosol]
   Genes: CLOINNGCF_964250425_07205

5. MALt3r
   H+ [extracellular space] + L-Malate [cytosol] -> H+ [cytosol] + L-Malate [extracellular space]
   Genes: CLOINNGCF_964250425_05220 or CLOINNGCF_964250425_05285

6. NAt6
   H+ [extracellular space] + Sodium [extracellular space] -> H+ [cytosol] + Sodium [cytosol]
   Genes: CLOINNGCF_964250425_05060

7. D sorbitol transport in via proton symport
   H+ [extracellular space] + D-Sorbitol [extracellular space] -> H+ [cytosol] + D-Sorbitol [cytosol]
   Genes: CLOINNGCF_964250425_07205

8. XANt3
   Uracil [extracellular space] + Xanthine [extracellular space] -> Uracil [cytosol] + Xanthine [cytosol]
   Genes: CLOINNGCF_964250425_02160

9. Major Facilitator(MFS) TCDB:2.A.18.6.3
   L-Aspartate [extracellular space] + Sodium [extracellular space] -> L-Aspartate [cytosol] + Sodium [cytosol]
   Genes: CLOINNGCF_964250425_12935

10. Major Facilitator(MFS) TCDB:2.A.1.14.6
   Sodium [extracellular space] + Phosphate [extracellular space] -> Sodium [cytosol] + Phosphate [cytosol]
   Genes: CLOINNGCF_964250425_14855